output (mishakula-group/BioEMMA_article): dTDP-N-acetylviosamine biosynthesis
Organism: an organism or community that the file does not name
3 reactions and 4 genes.

1. dTTP:alpha-D-glucose-1-phosphate thymidylyltransferase (rxn01675_c0), EC 2.7.7.24
   Glucose-1-phosphate + TTP <-> PPi + dTDPglucose  (cytosol)
   Genes: BJKHBEAE_03064 or BJKHBEAE_03271

2. dTDPglucose 4,6-hydro-lyase (rxn01997_c0), EC 4.2.1.46
   dTDPglucose -> H2O + dTDP-4-oxo-6-deoxy-D-glucose  (cytosol)
   Genes: BJKHBEAE_03063 or BJKHBEAE_03273

3. dTDP-4-amino-4,6-dideoxy-D-galactose:2-oxoglutarate aminotransferase (rxn03066_c0), EC 2.6.1.59
   2-Oxoglutarate + dTDP-4-amino-4,6-dideoxy-D-galactose <-> L-Glutamate + dTDP-4-oxo-6-deoxy-D-glucose  (cytosol)

Genes: BJKHBEAE_03064, BJKHBEAE_03271, BJKHBEAE_03063, BJKHBEAE_03273